A KEGG organism pathway
Organism: Crenobacter cavernae (Prokaryotes > Bacteria > Betaproteobacteria > Crenobacter) (part 2 of 2)
Genes are placed on KEGG's reference pathway by orthology. The organism may not use every step.

[Further reactions]
* Succinate semialdehyde <=> Succinate. Succinate semialdehyde + NAD+ + H2O <=> Succinate + NADH + H+ (R00713, EC 1.2.1.16, 1.2.1.24). Catalysed by succinate-semialdehyde dehydrogenase / glutarate-semialdehyde dehydrogenase: DWG20_00110, DWG20_02880, DWG20_07255, DWG20_12040, DWG20_12870; succinate-semialdehyde dehydrogenase: DWG20_07615.
* Succinate semialdehyde <=> Succinate. Succinate semialdehyde + NADP+ + H2O <=> Succinate + NADPH + H+ (R00714, EC 1.2.1.16, 1.2.1.79). Catalysed by succinate-semialdehyde dehydrogenase / glutarate-semialdehyde dehydrogenase: DWG20_00110, DWG20_02880, DWG20_07255, DWG20_12040, DWG20_12870; succinate-semialdehyde dehydrogenase: DWG20_07615.
* 4-Methylcatechol <=> 3-Methyl-cis,cis-hexadienedioate. 4-Methylcatechol + Oxygen <=> 3-Methyl-cis,cis-hexadienedioate (R05299, EC 1.13.11.1). Catalysed by catechol 1,2-dioxygenase: DWG20_05665.
* L-Glutamate <=> L-Glutamine. 2 L-Glutamate + NADP+ <=> L-Glutamine + 2-Oxoglutarate + NADPH + H+ (R00114, EC 1.4.1.13). Catalysed by glutamate synthase (NADPH) large chain: DWG20_07840; glutamate synthase (NADPH) small chain: DWG20_07845.
* L-Glutamate <=> 2-Oxoglutarate. L-Glutamate + NAD+ + H2O <=> 2-Oxoglutarate + Ammonia + NADH + H+ (R00243, EC 1.4.1.2). Catalysed by glutamate dehydrogenase: DWG20_15700.
* 2-Oxoglutarate <=> Succinyl-CoA. 2-Oxoglutarate + CoA + NAD+ <=> Succinyl-CoA + CO2 + NADH + H+ (R08549, EC 1.2.1.105). Catalysed by 2-oxoglutarate dehydrogenase E1 component: DWG20_00975; dihydrolipoyl dehydrogenase: lpdA, DWG20_13515; 2-oxoglutarate dehydrogenase E2 component (dihydrolipoamide succinyltransferase): DWG20_00970.
* 4-Aminobutanoate <=> Succinate semialdehyde. 4-Aminobutanoate + 2-Oxoglutarate <=> Succinate semialdehyde + L-Glutamate (R01648, EC 2.6.1.19). Catalysed by 4-aminobutyrate aminotransferase: DWG20_01530, gabT (DWG20_02875), gabT (DWG20_07250), DWG20_12875.
* 4-Aminobutanoate <=> Succinate semialdehyde. 4-Aminobutanoate + Pyruvate <=> Succinate semialdehyde + L-Alanine (R10178, EC 2.6.1.96). Catalysed by 4-aminobutyrate---pyruvate transaminase: DWG20_12850.
* L-Glutamate <=> L-Glutamyl-tRNA(Glu). tRNA(Glu) + L-Glutamate + ATP <=> L-Glutamyl-tRNA(Glu) + Diphosphate + AMP (R05578, EC 6.1.1.17). Catalysed by glutamyl-tRNA synthetase: DWG20_10115.
* L-Glutamyl-tRNA(Glu) <=> (S)-4-Amino-5-oxopentanoate. L-Glutamyl-tRNA(Glu) + NADPH + H+ <=> (S)-4-Amino-5-oxopentanoate + tRNA(Glu) + NADP+ (R04109, EC 1.2.1.70). Catalysed by glutamyl-tRNA reductase: DWG20_05230.
* (S)-4-Amino-5-oxopentanoate <=> 5-Aminolevulinate. 5-Aminolevulinate <=> (S)-4-Amino-5-oxopentanoate (R02272, EC 5.4.3.8). Catalysed by glutamate-1-semialdehyde 2,1-aminomutase: hemL (DWG20_05575), DWG20_15665.
* 5-Aminolevulinate <=> Porphobilinogen. 2 5-Aminolevulinate <=> Porphobilinogen + 2 H2O (R00036, EC 4.2.1.24). Catalysed by porphobilinogen synthase: DWG20_09010.
* Porphobilinogen <=> Hydroxymethylbilane. 4 Porphobilinogen + H2O <=> Hydroxymethylbilane + 4 Ammonia (R00084, EC 2.5.1.61). Catalysed by hydroxymethylbilane synthase: DWG20_04815.
* Hydroxymethylbilane <=> Uroporphyrinogen III. Hydroxymethylbilane <=> Uroporphyrinogen III + H2O (R03165, EC 4.2.1.75). Catalysed by uroporphyrinogen-III synthase: DWG20_04820.
* Uroporphyrinogen III <=> Precorrin 2. 2 S-Adenosyl-L-methionine + Uroporphyrinogen III <=> 2 S-Adenosyl-L-homocysteine + Precorrin 2 (R03194, EC 2.1.1.107). Catalysed by uroporphyrin-III C-methyltransferase / precorrin-2 dehydrogenase / sirohydrochlorin ferrochelatase: cobA (DWG20_07405); uroporphyrin-III C-methyltransferase: cobA (DWG20_01300), cobA (DWG20_14500); uroporphyrin-III C-methyltransferase: DWG20_04825.
* Precorrin 2 <=> Sirohydrochlorin. Precorrin 2 + NAD+ <=> Sirohydrochlorin + NADH + H+ (R03947, EC 1.3.1.76). Catalysed by uroporphyrin-III C-methyltransferase / precorrin-2 dehydrogenase / sirohydrochlorin ferrochelatase: cobA.
* Isocitrate <=> Glyoxylate. Isocitrate <=> Succinate + Glyoxylate (R00479, EC 4.1.3.1). Catalysed by isocitrate/methylisocitrate lyase: DWG20_08980.
* D-Ribose 5-phosphate <=> 5-Phospho-alpha-D-ribose 1-diphosphate. ATP + D-Ribose 5-phosphate <=> AMP + 5-Phospho-alpha-D-ribose 1-diphosphate (R01049, EC 2.7.6.1). Catalysed by ribose-phosphate pyrophosphokinase: DWG20_07775.
* L-Serine <=> O-Acetyl-L-serine. L-Serine + Acetyl-CoA <=> O-Acetyl-L-serine + CoA (R00586, EC 2.3.1.30). Catalysed by serine O-acetyltransferase: cysE (DWG20_04225).
* Hydrogen sulfide + O-Acetyl-L-serine <=> Acetate + L-Cysteine. O-Acetyl-L-serine + Hydrogen sulfide <=> L-Cysteine + Acetate (R00897, EC 2.5.1.47). Catalysed by cysteine synthase: cysK (DWG20_00375), DWG20_02960.
* L-Serine <=> 5,10-Methylenetetrahydromethanopterin. L-Serine + 5,6,7,8-Tetrahydromethanopterin <=> 5,10-Methylenetetrahydromethanopterin + Glycine + H2O (R09099, EC 2.1.2.1). Catalysed by glycine hydroxymethyltransferase: DWG20_08595, DWG20_15460.
* 2-Phospho-D-glycerate <=> 3-Phospho-D-glycerate (R01518, EC 5.4.2.11, 5.4.2.12). Catalysed by 2,3-bisphosphoglycerate-independent phosphoglycerate mutase: DWG20_01735; 2,3-bisphosphoglycerate-dependent phosphoglycerate mutase: DWG20_12110.
* alpha-D-Glucose 6-phosphate <=> beta-D-Fructose 6-phosphate (R02740, EC 5.3.1.9). Catalysed by glucose-6-phosphate isomerase: DWG20_04750, DWG20_13395.
* Homogentisate <=> 4-Maleylacetoacetate. Homogentisate + Oxygen <=> 4-Maleylacetoacetate (R02519, EC 1.13.11.5). Catalysed by homogentisate 1,2-dioxygenase: DWG20_08195.
* 4-Maleylacetoacetate <=> 4-Fumarylacetoacetate (R03181, EC 5.2.1.2). Catalysed by maleylacetoacetate isomerase: maiA (DWG20_08205).
* 4-Hydroxybenzoate <=> Phenol. 4-Hydroxybenzoate <=> Phenol + CO2 (R01238, EC 4.1.1.61). Catalysed by flavin prenyltransferase: DWG20_01675.
* S-(Hydroxymethyl)glutathione <=> S-Formylglutathione. S-(Hydroxymethyl)glutathione + NAD+ <=> S-Formylglutathione + NADH + H+ (R06983, EC 1.1.1.284). Catalysed by S-(hydroxymethyl)glutathione dehydrogenase / alcohol dehydrogenase: DWG20_02795.
* S-Formylglutathione <=> Formate. S-Formylglutathione + H2O <=> Formate + Glutathione (R00527, EC 3.1.2.12). Catalysed by S-formylglutathione hydrolase: fghA (DWG20_02790).
* L-Aspartate 4-semialdehyde <=> (2S,4S)-4-Hydroxy-2,3,4,5-tetrahydrodipicolinate. L-Aspartate 4-semialdehyde + Pyruvate <=> (2S,4S)-4-Hydroxy-2,3,4,5-tetrahydrodipicolinate + H2O (R10147, EC 4.3.3.7). Catalysed by 4-hydroxy-tetrahydrodipicolinate synthase: DWG20_08880.
* 3-Hydroxypimeloyl-CoA <=> 3-Oxopimeloyl-CoA. 3-Hydroxypimeloyl-CoA + NAD+ <=> 3-Oxopimeloyl-CoA + NADH + H+ (R05305, EC 1.1.1.35). Catalysed by 3-hydroxyacyl-CoA dehydrogenase: DWG20_11650.
* 3-Oxopimeloyl-CoA <=> Glutaryl-CoA. 3-Oxopimeloyl-CoA + CoA <=> Glutaryl-CoA + Acetyl-CoA (R05586, EC 2.3.1.16). Catalysed by acetyl-CoA acyltransferase: DWG20_11655.
* Xanthine <=> Urate. Xanthine + NAD+ + H2O <=> Urate + NADH + H+ (R02103, EC 1.17.1.4). Catalysed by xanthine dehydrogenase small subunit: xdhA (DWG20_00665); xanthine dehydrogenase large subunit: xdhB (DWG20_00660).
* 5-Hydroxyisourate <=> 5-Hydroxy-2-oxo-4-ureido-2,5-dihydro-1H-imidazole-5-carboxylate. 5-Hydroxyisourate + H2O <=> 5-Hydroxy-2-oxo-4-ureido-2,5-dihydro-1H-imidazole-5-carboxylate (R06601, EC 3.5.2.17). Catalysed by 5-hydroxyisourate hydrolase: uraH (DWG20_00700).
* (S)-Allantoin <=> Allantoate. (S)-Allantoin + H2O <=> Allantoate (R02425, EC 3.5.2.5). Catalysed by allantoinase: puuE (DWG20_00690).
* Allantoate <=> (S)-Ureidoglycolate + Urea. Allantoate + H2O <=> (S)-Ureidoglycolate + Urea (R02422, EC 3.5.3.4). Catalysed by allantoicase: alc (DWG20_00680).
* Ammonia <=> L-Glutamine. ATP + L-Glutamate + Ammonia <=> ADP + Orthophosphate + L-Glutamine (R00253, EC 6.3.1.2). Catalysed by glutamine synthetase: DWG20_07215, glnA (DWG20_08825), DWG20_12840, DWG20_12980.
* (S)-Allantoin <=> (R)(-)-Allantoin (R03925, EC 5.1.99.3). Catalysed by allantoin racemase: DWG20_13995, DWG20_15295.
* O-Succinyl-L-homoserine + Hydrogen sulfide <=> L-Homocysteine + Succinate (R01288, EC 2.5.1.48, 2.5.1.-). Catalysed by cystathionine gamma-synthase: DWG20_07830; O-succinylhomoserine sulfhydrylase: DWG20_11630.
* Thiosulfate <=> Sulfite. Thiosulfate + Cyanide ion <=> Sulfite + Thiocyanate (R01931, EC 2.8.1.1). Catalysed by thiosulfate/3-mercaptopyruvate sulfurtransferase: DWG20_03940; thiosulfate sulfurtransferase: DWG20_04840.
* D-Glucose 1-phosphate <=> UDP-glucose. UTP + D-Glucose 1-phosphate <=> Diphosphate + UDP-glucose (R00289, EC 2.7.7.9). Catalysed by UTP--glucose-1-phosphate uridylyltransferase: galU (DWG20_07885).
* UDP-glucose <=> UDP-glucuronate. UDP-glucose + H2O + 2 NAD+ <=> UDP-glucuronate + 2 NADH + 2 H+ (R00286, EC 1.1.1.22). Catalysed by UDPglucose 6-dehydrogenase: DWG20_09810.
* O-Phospho-L-serine <=> L-Serine. O-Phospho-L-serine + H2O <=> L-Serine + Orthophosphate (R00582, EC 3.1.3.3). Catalysed by phosphoserine phosphatase: serB (DWG20_09085).
* Ethanol <=> Acetaldehyde. Ethanol + NAD+ <=> Acetaldehyde + NADH + H+ (R00754, EC 1.1.1.1). Catalysed by S-(hydroxymethyl)glutathione dehydrogenase / alcohol dehydrogenase: DWG20_02795.
* D-Fructose 1-phosphate <=> Glycerone phosphate. D-Fructose 1-phosphate <=> Glycerone phosphate + D-Glyceraldehyde (R02568, EC 4.1.2.13). Catalysed by fructose-bisphosphate aldolase, class II: DWG20_05305.
* beta-D-Glucose <=> beta-D-Glucose 6-phosphate. ATP + beta-D-Glucose <=> ADP + beta-D-Glucose 6-phosphate (R01600, EC 2.7.1.2). Catalysed by glucokinase: DWG20_12260.
* alpha-D-Glucose <=> alpha-D-Glucose 6-phosphate. ATP + alpha-D-Glucose <=> ADP + alpha-D-Glucose 6-phosphate (R01786, EC 2.7.1.2). Catalysed by glucokinase: DWG20_12260.
* D-Glucose 1-phosphate <=> alpha-D-Glucose 6-phosphate (R00959, EC 5.4.2.2). Catalysed by phosphomannomutase / phosphoglucomutase: DWG20_11680.
* Benzoyl phosphate <=> Benzoate. Benzoyl phosphate + H2O <=> Benzoate + Orthophosphate (R01421, EC 3.6.1.7). Catalysed by acylphosphatase: DWG20_15140.
* Pyridoxamine <=> Pyridoxal. Pyridoxamine + H2O + Oxygen <=> Pyridoxal + Ammonia + Hydrogen peroxide (R01710, EC 1.4.3.5). Catalysed by pyridoxamine 5'-phosphate oxidase: pdxH (DWG20_05235).
* Pyridoxine <=> Pyridoxal. Pyridoxine + Oxygen <=> Pyridoxal + Hydrogen peroxide (R01711, EC 1.4.3.5). Catalysed by pyridoxamine 5'-phosphate oxidase: pdxH.
* L-Homoserine <=> O-Phospho-L-homoserine. ATP + L-Homoserine <=> ADP + O-Phospho-L-homoserine (R01771, EC 2.7.1.39). Catalysed by homoserine kinase type II: DWG20_07380.
* O-Phospho-L-homoserine <=> L-Threonine. O-Phospho-L-homoserine + H2O <=> L-Threonine + Orthophosphate (R01466, EC 4.2.3.1). Catalysed by threonine synthase: DWG20_02135.
* L-Threonine <=> Glycine. L-Threonine <=> Glycine + Acetaldehyde (R00751, EC 4.1.2.48). Catalysed by threonine aldolase: DWG20_04350.
* L-Homoserine <=> L-Aspartate 4-semialdehyde. L-Homoserine + NAD+ <=> L-Aspartate 4-semialdehyde + NADH + H+ (R01773, EC 1.1.1.3). Catalysed by homoserine dehydrogenase: DWG20_02145.
* L-Homoserine <=> L-Aspartate 4-semialdehyde. L-Homoserine + NADP+ <=> L-Aspartate 4-semialdehyde + NADPH + H+ (R01775, EC 1.1.1.3). Catalysed by homoserine dehydrogenase: DWG20_02145.
* L-Homoserine <=> O-Succinyl-L-homoserine. Succinyl-CoA + L-Homoserine <=> CoA + O-Succinyl-L-homoserine (R01777, EC 2.3.1.46). Catalysed by homoserine O-acetyltransferase/O-succinyltransferase: DWG20_07320.
* N-Succinyl-LL-2,6-diaminoheptanedioate <=> LL-2,6-Diaminoheptanedioate. N-Succinyl-LL-2,6-diaminoheptanedioate + H2O <=> Succinate + LL-2,6-Diaminoheptanedioate (R02734, EC 3.5.1.18). Catalysed by succinyl-diaminopimelate desuccinylase: DWG20_13885.
* LL-2,6-Diaminoheptanedioate <=> meso-2,6-Diaminoheptanedioate (R02735, EC 5.1.1.7). Catalysed by diaminopimelate epimerase: DWG20_13180.
* meso-2,6-Diaminoheptanedioate <=> L-Lysine. meso-2,6-Diaminoheptanedioate <=> L-Lysine + CO2 (R00451, EC 4.1.1.20). Catalysed by diaminopimelate decarboxylase: lysA (DWG20_05425).
* 2-Carboxy-2,5-dihydro-5-oxofuran-2-acetate <=> 2-Oxo-2,3-dihydrofuran-5-acetate. 2-Carboxy-2,5-dihydro-5-oxofuran-2-acetate <=> 2-Oxo-2,3-dihydrofuran-5-acetate + CO2 (R03470, EC 4.1.1.44). Catalysed by 4-carboxymuconolactone decarboxylase: DWG20_07540.
* 3-Hydroxy-3-(4-methylpent-3-en-1-yl)glutaryl-CoA <=> 7-Methyl-3-oxo-6-octenoyl-CoA. 3-Hydroxy-3-(4-methylpent-3-en-1-yl)glutaryl-CoA <=> 7-Methyl-3-oxo-6-octenoyl-CoA + Acetate (R08090, EC 4.1.3.4). Catalysed by hydroxymethylglutaryl-CoA lyase: DWG20_10460.
* 7-Methyl-3-oxo-6-octenoyl-CoA <=> 5-Methylhex-4-enoyl-CoA + Acetyl-CoA. 7-Methyl-3-oxo-6-octenoyl-CoA + CoA <=> 5-Methylhex-4-enoyl-CoA + Acetyl-CoA (R08091, EC 2.3.1.16). Catalysed by acetyl-CoA acyltransferase: DWG20_11655.
* 5-Methyl-3-oxo-4-hexenoyl-CoA <=> 3-Methylcrotonyl-CoA. 5-Methyl-3-oxo-4-hexenoyl-CoA + CoA <=> 3-Methylcrotonyl-CoA + Acetyl-CoA (R08095, EC 2.3.1.16). Catalysed by acetyl-CoA acyltransferase: DWG20_11655.
* O-Phospho-L-serine <=> 3-Phosphonooxypyruvate. O-Phospho-L-serine + 2-Oxoglutarate <=> 3-Phosphonooxypyruvate + L-Glutamate (R04173, EC 2.6.1.52). Catalysed by phosphoserine aminotransferase: DWG20_13215.
* 2,3,4,5-Tetrahydrodipicolinate <=> (2S,4S)-4-Hydroxy-2,3,4,5-tetrahydrodipicolinate. 2,3,4,5-Tetrahydrodipicolinate + NAD+ + H2O <=> (2S,4S)-4-Hydroxy-2,3,4,5-tetrahydrodipicolinate + NADH + H+ (R04198, EC 1.17.1.8). Catalysed by 4-hydroxy-tetrahydrodipicolinate reductase: DWG20_14095.
* 2,3,4,5-Tetrahydrodipicolinate <=> (2S,4S)-4-Hydroxy-2,3,4,5-tetrahydrodipicolinate. 2,3,4,5-Tetrahydrodipicolinate + NADP+ + H2O <=> (2S,4S)-4-Hydroxy-2,3,4,5-tetrahydrodipicolinate + NADPH + H+ (R04199, EC 1.17.1.8). Catalysed by 4-hydroxy-tetrahydrodipicolinate reductase: DWG20_14095.
* Protoanemonin <=> cis-Acetylacrylate. Protoanemonin + H2O <=> cis-Acetylacrylate (R05510, EC 3.1.1.45). Catalysed by carboxymethylenebutenolidase: DWG20_12155.
* 2,3,4,5-Tetrahydrodipicolinate <=> N-Succinyl-2-L-amino-6-oxoheptanedioate. Succinyl-CoA + 2,3,4,5-Tetrahydrodipicolinate + H2O <=> CoA + N-Succinyl-2-L-amino-6-oxoheptanedioate (R04365, EC 2.3.1.117). Catalysed by 2,3,4,5-tetrahydropyridine-2,6-dicarboxylate N-succinyltransferase: dapD (DWG20_06920).
* N-Succinyl-LL-2,6-diaminoheptanedioate <=> N-Succinyl-2-L-amino-6-oxoheptanedioate. N-Succinyl-LL-2,6-diaminoheptanedioate + 2-Oxoglutarate <=> N-Succinyl-2-L-amino-6-oxoheptanedioate + L-Glutamate (R04475, EC 2.6.1.17). Catalysed by acetylornithine/N-succinyldiaminopimelate aminotransferase: DWG20_00950; N-succinyldiaminopimelate aminotransferase: DWG20_06915.
* cis-4-Carboxymethylenebut-2-en-4-olide <=> 2-Maleylacetate. cis-4-Carboxymethylenebut-2-en-4-olide + H2O <=> 2-Maleylacetate (R03893, EC 3.1.1.45). Catalysed by carboxymethylenebutenolidase: DWG20_12155.
* Chloroacetaldehyde <=> Chloroacetic acid. Chloroacetaldehyde + NAD+ + H2O <=> Chloroacetic acid + NADH + H+ (R05286, EC 1.2.1.3). Catalysed by aldehyde dehydrogenase (NAD+): DWG20_01485.
* trans-3-Chloro-2-propene-1-ol <=> trans-3-Chloroallyl aldehyde. trans-3-Chloro-2-propene-1-ol + NAD+ <=> trans-3-Chloroallyl aldehyde + NADH + H+ (R05233, EC 1.1.1.1). Catalysed by S-(hydroxymethyl)glutathione dehydrogenase / alcohol dehydrogenase: DWG20_02795.
* trans-3-Chloroallyl aldehyde <=> trans-3-Chloroacrylic acid. trans-3-Chloroallyl aldehyde + H2O <=> trans-3-Chloroacrylic acid + 2 H+ (R05237, EC 1.2.1.3). Catalysed by aldehyde dehydrogenase (NAD+): DWG20_01485.
* cis-3-Chloro-2-propene-1-ol <=> cis-3-Chloroallyl aldehyde. cis-3-Chloro-2-propene-1-ol + NAD+ <=> cis-3-Chloroallyl aldehyde + NADH + H+ (R05234, EC 1.1.1.1). Catalysed by S-(hydroxymethyl)glutathione dehydrogenase / alcohol dehydrogenase: DWG20_02795.
* cis-3-Chloroallyl aldehyde <=> cis-3-Chloroacrylic acid. cis-3-Chloroallyl aldehyde + H2O <=> cis-3-Chloroacrylic acid + 2 H+ (R05238, EC 1.2.1.3). Catalysed by aldehyde dehydrogenase (NAD+): DWG20_01485.
* Phenylacetaldehyde <=> Phenylacetic acid. Phenylacetaldehyde + NAD+ + H2O <=> Phenylacetic acid + NADH + H+ (R02536, EC 1.2.1.39). Catalysed by phenylacetaldehyde dehydrogenase: DWG20_08625.
* Benzoylacetyl-CoA <=> Benzoyl-CoA. Benzoylacetyl-CoA + CoA <=> Benzoyl-CoA + Acetyl-CoA (R05506, EC 2.3.1.16). Catalysed by acetyl-CoA acyltransferase: DWG20_11655.
* 4-Chlorocatechol <=> 3-Chloro-cis,cis-muconate. 4-Chlorocatechol + Oxygen <=> 3-Chloro-cis,cis-muconate (R04258, EC 1.13.11.1). Catalysed by catechol 1,2-dioxygenase: DWG20_05665.
* cis-2-Chloro-4-carboxymethylenebut-2-en-1,4-olide <=> 2-Chloromaleylacetate. cis-2-Chloro-4-carboxymethylenebut-2-en-1,4-olide + H2O <=> 2-Chloromaleylacetate (R05511, EC 3.1.1.45). Catalysed by carboxymethylenebutenolidase: DWG20_12155.
* trans-4-Carboxymethylenebut-2-en-4-olide <=> 2-Maleylacetate. trans-4-Carboxymethylenebut-2-en-4-olide + H2O <=> 2-Maleylacetate (R06838, EC 3.1.1.45). Catalysed by carboxymethylenebutenolidase: DWG20_12155.
* 2,5-Dichloro-carboxymethylenebut-2-en-4-olide <=> 2,5-Dichloro-4-oxohex-2-enedioate. 2,5-Dichloro-carboxymethylenebut-2-en-4-olide + H2O <=> 2,5-Dichloro-4-oxohex-2-enedioate (R06835, EC 3.1.1.45). Catalysed by carboxymethylenebutenolidase: DWG20_12155.
* 1-Hydroxymethylnaphthalene <=> 1-Naphthaldehyde. 1-Hydroxymethylnaphthalene + NAD+ <=> 1-Naphthaldehyde + NADH + H+ (R06917, EC 1.1.1.1). Catalysed by S-(hydroxymethyl)glutathione dehydrogenase / alcohol dehydrogenase: DWG20_02795.
* (2-Naphthyl)methanol <=> 2-Naphthaldehyde. (2-Naphthyl)methanol + NAD+ <=> 2-Naphthaldehyde + NADH + H+ (R06927, EC 1.1.1.1). Catalysed by S-(hydroxymethyl)glutathione dehydrogenase / alcohol dehydrogenase: DWG20_02795.
* Trinitrotoluene <=> 4-Hydroxylamino-2,6-dinitrotoluene. Trinitrotoluene + 2 NADPH + 2 H+ <=> 4-Hydroxylamino-2,6-dinitrotoluene + 2 NADP+ + H2O (R08014, EC 1.-.-.-). Catalysed by N-ethylmaleimide reductase: DWG20_09140.
* Trinitrotoluene <=> 4-Hydroxylamino-2,6-dinitrotoluene. Trinitrotoluene + 2 NADH + 2 H+ <=> 4-Hydroxylamino-2,6-dinitrotoluene + 2 NAD+ + H2O (R08017, EC 1.-.-.-). Catalysed by N-ethylmaleimide reductase: DWG20_09140.
* Trinitrotoluene <=> 2-Hydroxylamino-4,6-dinitrotoluene. Trinitrotoluene + 2 NADH + 2 H+ <=> 2-Hydroxylamino-4,6-dinitrotoluene + 2 NAD+ + H2O (R08042, EC 1.-.-.-). Catalysed by N-ethylmaleimide reductase: DWG20_09140.
* 3-Fluorocatechol <=> 2-Fluoro-cis,cis-muconate. 3-Fluorocatechol + Oxygen <=> 2-Fluoro-cis,cis-muconate (R08114, EC 1.13.11.1). Catalysed by catechol 1,2-dioxygenase: DWG20_05665.
* 5-Fluoromuconolactone <=> 2-Maleylacetate. 5-Fluoromuconolactone + H2O <=> 2-Maleylacetate + Hydrofluoric acid (R08120, EC 3.1.1.45). Catalysed by carboxymethylenebutenolidase: DWG20_12155.
* 4-Fluorocatechol <=> 3-Fluoro-cis,cis-muconate. 4-Fluorocatechol + Oxygen <=> 3-Fluoro-cis,cis-muconate (R08115, EC 1.13.11.1). Catalysed by catechol 1,2-dioxygenase: DWG20_05665.
* 4-Fluoromuconolactone <=> 2-Maleylacetate. 4-Fluoromuconolactone + H2O <=> 2-Maleylacetate + Hydrofluoric acid (R08121, EC 3.1.1.45). Catalysed by carboxymethylenebutenolidase: DWG20_12155.
* Tetrachlorocatechol <=> Tetrachloro-cis,cis-muconate. Tetrachlorocatechol + Oxygen <=> Tetrachloro-cis,cis-muconate (R09134, EC 1.13.11.1). Catalysed by catechol 1,2-dioxygenase: DWG20_05665.
* 2,3,5-Trichlorodienelactone <=> 2,3,5-Trichloromaleylacetate. 2,3,5-Trichlorodienelactone + H2O <=> 2,3,5-Trichloromaleylacetate (R09136, EC 3.1.1.45). Catalysed by carboxymethylenebutenolidase: DWG20_12155.
* 3-Chloro-2-methyldienelactone <=> 3-Chloro-2-methylmaleylacetate. 3-Chloro-2-methyldienelactone + H2O <=> 3-Chloro-2-methylmaleylacetate (R09220, EC 3.1.1.45). Catalysed by carboxymethylenebutenolidase: DWG20_12155.
* 2-Chloro-5-methyl-cis-dienelactone <=> 2-Chloro-5-methylmaleylacetate. 2-Chloro-5-methyl-cis-dienelactone + H2O <=> 2-Chloro-5-methylmaleylacetate (R09222, EC 3.1.1.45). Catalysed by carboxymethylenebutenolidase: DWG20_12155.
* 3,24-Dioxocholest-4-en-26-oyl-CoA <=> 3-Oxochol-4-en-24-oyl-CoA. 3,24-Dioxocholest-4-en-26-oyl-CoA + CoA <=> 3-Oxochol-4-en-24-oyl-CoA + Propanoyl-CoA (R13467, EC 2.3.1.16). Catalysed by acetyl-CoA acyltransferase: DWG20_11655.
* 3,22-Dioxochol-4-en-24-oyl-CoA <=> 3-Oxopregnene-20-carboxyl-CoA. 3,22-Dioxochol-4-en-24-oyl-CoA + CoA <=> 3-Oxopregnene-20-carboxyl-CoA + Acetyl-CoA (R13471, EC 2.3.1.16). Catalysed by acetyl-CoA acyltransferase: DWG20_11655.
* 3-[(3aS,4S,5R,7aS)-5-Hydroxy-7a-methyl-1-oxooctahydro-1H-inden-4-yl]-3-oxopropanoyl-CoA <=> (3aS,4S,5R,7aS)-5-Hydroxy-7a-methyl-1-oxooctahydro-1H-indene-4-carboxyl-CoA + Acetyl-CoA. 3-[(3aS,4S,5R,7aS)-5-Hydroxy-7a-methyl-1-oxooctahydro-1H-inden-4-yl]-3-oxopropanoyl-CoA + CoA <=> (3aS,4S,5R,7aS)-5-Hydroxy-7a-methyl-1-oxooctahydro-1H-indene-4-carboxyl-CoA + Acetyl-CoA (R13479, EC 2.3.1.16). Catalysed by acetyl-CoA acyltransferase: DWG20_11655.
* 9-Carboxy-6-methyl-3,7-dioxononanoyl-CoA <=> 7-Carboxy-4-methyl-5-oxoheptanoyl-CoA. 9-Carboxy-6-methyl-3,7-dioxononanoyl-CoA + CoA <=> 7-Carboxy-4-methyl-5-oxoheptanoyl-CoA + Acetyl-CoA (R13483, EC 2.3.1.16). Catalysed by acetyl-CoA acyltransferase: DWG20_11655.

[Other genes on the map]
* fdx (DWG20_08760): ISC system 2Fe-2S type ferredoxin [K04755]

Name of this pathway: Microbial metabolism in diverse environments - Crenobacter cavernae
KEGG pathway ccah01120

[Modules complete in this genome]
* Pentose phosphate pathway, non-oxidative phase, fructose-6P => ribose-5P (M00007)
* Entner-Doudoroff pathway, glucose-6P => glyceraldehyde-3P + pyruvate (M00008)
* Assimilatory nitrate reduction, nitrate => ammonia (M00531)
* CAM (Crassulacean acid metabolism), dark (M00168)
* Methylcitrate cycle (M00982)

[Related pathways]
* Glycolysis / Gluconeogenesis; Citrate cycle (TCA cycle); Pentose phosphate pathway; Fructose and mannose metabolism; Ascorbate and aldarate metabolism; Purine metabolism; Glycine, serine and threonine metabolism; Lysine biosynthesis; Lysine degradation; Tyrosine metabolism; Phenylalanine metabolism; Chlorocyclohexane and chlorobenzene degradation; Benzoate degradation; Fluorobenzoate degradation; Inositol phosphate metabolism; Pyruvate metabolism; Toluene degradation; Chloroalkane and chloroalkene degradation; Naphthalene degradation; Aminobenzoate degradation; Glyoxylate and dicarboxylate metabolism; Nitrotoluene degradation; Styrene degradation; Methane metabolism; Carbon fixation by Calvin cycle; Other carbon fixation pathways; Vitamin B6 metabolism; Nicotinate and nicotinamide metabolism; Pinene, camphor and geraniol degradation; Nitrogen metabolism; Sulfur metabolism
